Amino sugar and nucleotide sugar metabolism in Shewanella baltica
Subsystem of Shewanella_baltica_A7_bc53_testmultiplegenomes (TheMEMOLab/SalmonMicrobialGenomeAtlas_SMGA), a genome-scale metabolic model of Shewanella baltica. It holds 13 reactions and 14 genes.
The model file names no subsystems; reactions are grouped by the subsystem or pathway that their identifiers have in BiGG, VMH, KEGG or MetaCyc, so a group may be only a fragment of its pathway.

1. chitobiose N acetylglucosaminohydrolase (R_rxn00016), EC 3.2.1.52
   H2O + N,N'-diacetylchitobiose => 2 N-Acetyl-D-glucosamine  (cytosol)
   Genes: Shewanella_baltica_A7_bc53__testmultiplegenomes.RAST.CDS.3325 or Shewanella_baltica_A7_bc53__testmultiplegenomes.RAST.CDS.3633 or Shewanella_baltica_A7_bc53__testmultiplegenomes.RAST.CDS.2202

2. N Acetyl D glucosamine 6 phosphate amidohydrolase (R_rxn01484), EC 3.5.1.25
   H2O + N-Acetyl-D-glucosamine 6-phosphate <=> Acetate + D-Glucosamine 6-phosphate  (cytosol)
   Genes: Shewanella_baltica_A7_bc53__testmultiplegenomes.RAST.CDS.3630

3. D glucosamine 6 phosphate aminohydrolase ketol isomerizing (R_rxn00552), EC 3.5.99.6
   H2O + D-Glucosamine 6-phosphate => Ammonium + D-Fructose 6-phosphate  (cytosol)
   Genes: Shewanella_baltica_A7_bc53__testmultiplegenomes.RAST.CDS.3631

4. D Glucosamine 1 phosphate 1 6 phosphomutase (R_rxn01485), EC 5.4.2.10
   D-Glucosamine 1-phosphate <=> D-Glucosamine 6-phosphate  (cytosol)
   Genes: Shewanella_baltica_A7_bc53__testmultiplegenomes.RAST.CDS.1640 or Shewanella_baltica_A7_bc53__testmultiplegenomes.RAST.CDS.1191

5. UDP N acetylmuramate NADP plus oxidoreductase (R_rxn02285), EC 1.1.1.158, 1.3.1.98
   NADP+ + UDP-N-acetylmuramate <=> H+ + NADPH + UDP-N-acetyl-3-O-(1-carboxyvinyl)-D-glucosamine  (cytosol)
   Genes: Shewanella_baltica_A7_bc53__testmultiplegenomes.RAST.CDS.205

6. Acetyl CoA D glucosamine 1 phosphate N acetyltransferase (R_rxn03638), EC 2.3.1.157
   Acetyl-CoA + D-Glucosamine 1-phosphate => H+ + CoA + N-Acetyl-D-glucosamine 1-phosphate  (cytosol)
   Genes: Shewanella_baltica_A7_bc53__testmultiplegenomes.RAST.CDS.4880 and Shewanella_baltica_A7_bc53__testmultiplegenomes.RAST.CDS.4880

7. UTP N acetyl alpha D glucosamine 1 phosphate uridylyltransferase (R_rxn00293), EC 2.7.7.23
   UTP + N-Acetyl-D-glucosamine 1-phosphate => Diphosphate + UDP-N-acetyl-D-glucosamine  (cytosol)
   Genes: Shewanella_baltica_A7_bc53__testmultiplegenomes.RAST.CDS.4880 and Shewanella_baltica_A7_bc53__testmultiplegenomes.RAST.CDS.4880

8. UDP N acetyl D glucosamine 2 epimerase (R_rxn00292), EC 3.2.1.183, 5.1.3.14
   H2O + UDP-N-acetyl-D-glucosamine => UDP + N-Acetyl-D-mannosamine  (cytosol)
   Genes: Shewanella_baltica_A7_bc53__testmultiplegenomes.RAST.CDS.1621

9. phosphoenolpyruvate N acetyl D mannosamine C 1 carboxyvinyltransferase phosphate hydrolysing 2 carboxy 2 oxoethyl forming (R_rxn01316), EC 2.5.1.56, 4.1.3.19
   H2O + Phosphoenolpyruvate + N-Acetyl-D-mannosamine => Phosphate + N-Acetylneuraminate  (cytosol)
   Genes: Shewanella_baltica_A7_bc53__testmultiplegenomes.RAST.CDS.1530

10. UDP N acetyl D glucosamine 4 epimerase (R_rxn00295), EC 5.1.3.2, 5.1.3.7
   UDP-N-acetyl-D-glucosamine <=> UDP-N-acetyl-D-galactosamine  (cytosol)
   Genes: Shewanella_baltica_A7_bc53__testmultiplegenomes.RAST.CDS.1623

11. UDP N acetyl D glucosamine 2 epimerase (R_rxn00297), EC 5.1.3.14
   UDP-N-acetyl-D-glucosamine <=> UDP-N-acetyl-D-mannosamine  (cytosol)
   Genes: Shewanella_baltica_A7_bc53__testmultiplegenomes.RAST.CDS.1621

12. UDP N acetyl D glucosamine NAD plus 6 oxidoreductase (R_rxn00298), EC 1.1.1.136
   H2O + 2 NAD+ + UDP-N-acetyl-D-glucosamine <=> 3 H+ + 2 NADH + udpagaurnt  (cytosol)
   Genes: Shewanella_baltica_A7_bc53__testmultiplegenomes.RAST.CDS.1622

13. Phosphoenolpyruvate UDP N acetyl D glucosamine 1 carboxyvinyl transferase (R_rxn00461), EC 2.5.1.7
   Phosphoenolpyruvate + UDP-N-acetyl-D-glucosamine => Phosphate + UDP-N-acetyl-3-O-(1-carboxyvinyl)-D-glucosamine  (cytosol)
   Genes: Shewanella_baltica_A7_bc53__testmultiplegenomes.RAST.CDS.4075